One subsystem of iAK888 (pwendering/respiration_modelling), a genome-scale metabolic model of an organism or community that the file does not name: 11 reactions and 16 genes.

reaction | equation | compartment | EC | gene rule | PMID
superoxide dismutase | 2 H+ + 2 Superoxide anion => O2 + H2O2 | cytoplasm | 1.15.1.1 | SPLC1_S270030 | -
2,4-dihydroxyhept-2-ene-1,7-dioic acid aldolase | 4-hydroxy-2-ketopimelate <=> 2 H+ + pyruvate + succinate-semialdehyde | cytoplasm | - | SPLC1_S371200 | -
Bidirectional [NiFe] Hydrogenase | H+ + NADPH <=> NADP+ + H2 | cytoplasm | 1.12.1.2 | (SPLC1_S300750 and SPLC1_S300800 and SPLC1_S300790 and SPLC1_S300770 and SPLC1_S180020) or (SPLC1_S300750 and SPLC1_S300800 and SPLC1_S300790 and SPLC1_S300770 and SPLC1_S300760) | -
2-phosphosulfolactate phosphatase | H2O + (2R)-O-Phospho-3-sulfolactate => 4 H+ + phosphate + (2R)-3-sulfolactate | cytoplasm | 3.1.3.71 | SPLC1_S202370 | -
4-hydroxy-2-oxoglutaratealdolase | D-4-Hydroxy-2-oxoglutarate => pyruvate + glyoxylate | cytoplasm | 4.1.3.16 | SPLC1_S550960 | -
pterin-4alpha-carbinolamine dehydratase | 4alpha-hydroxy-tetrahydrobiopterin <=> H2O + dihydrobiopterin | cytoplasm | 4.2.1.96 | SPLC1_S031710 | - Closed in the default model.
HemK methyltransferase | S-adenosyl-L-methionine => S-adenosyl-L-homocysteine | cytoplasm | 2.1.1.297 | SPLC1_S031750 | -
N-acetylmannosaminyltransferase | UDP-N-acetyl-D-mannosamine <=> UDP | cytoplasm | 2.4.1.187 | SPLC1_S081380 | - Closed in the default model.
Fumarylacetoacetate hydrolase | H2O + 4-fumarylacetoacetate <=> 2 H+ + fumarate + acetoacetate | cytoplasm | 3.7.1.2 | SPLC1_S360500 | - Closed in the default model.
Ribonucleotide reductase | H+ + S-adenosyl-L-methionine + Dihydroflavodoxin <=> L-methionine + 5'-deoxyadenosine + flavodoxin semiquinone | cytoplasm | 1.97.1.4 | SPLC1_S490020 | -
selenide water dikinase | ATP + H2O + Selenide => phosphate + AMP + selenophosphate | cytoplasm | 2.7.9.3 | SPLC1_S081780 | -

Subsystem: Unassigned